One subsystem of BiGGr 511145_185, a genome-scale metabolic model of Escherichia coli str. K-12 substr. MG1655 (genome 511145.185): 128 reactions and 84 genes.
The model file names no subsystems; reactions are grouped by the subsystem or pathway that their identifiers have in BiGG, VMH, KEGG or MetaCyc, so a group may be only a fragment of its pathway.

1. Ap5A hydrolase, EC 3.6.1.61
   P(1),P(5)-bis(5'-adenosyl) pentaphosphate(5-) + H2O -> ADP(3-) + ATP(4-) + 2 hydron  (cytosol)
   Genes: HJCJAKPC_03495
   Rhea 30527

2. nucleoside-diphosphate kinase (ATP:dGDP), EC 2.7.4.6
   ATP(4-) + dGDP(3-) <-> ADP(3-) + dGTP(4-)  (cytosol)
   Genes: HJCJAKPC_03067 or HJCJAKPC_01014
   Rhea 27690

3. nucleoside-diphosphate kinase (ATP:dUDP), EC 2.7.4.6
   ATP(4-) + dUDP(3-) <-> ADP(3-) + dUTP(4-)  (cytosol)
   Genes: HJCJAKPC_03067 or HJCJAKPC_01014
   Rhea 28582

4. nucleoside-diphosphate kinase (ATP:dADP), EC 2.7.4.6
   ATP(4-) + dADP(3-) <-> ADP(3-) + dATP(4-)  (cytosol)
   Genes: HJCJAKPC_03067 or HJCJAKPC_01014
   Rhea 27674

5. adentylate kinase (ITP)
   adenosine 5'-monophosphate(2-) + ITP(4-) <-> ADP(3-) + IDP(3-)  (cytosol)
   Genes: HJCJAKPC_03067
   Rhea 29867

6. UMP kinase, EC 2.7.4.14, 2.7.4.22, 2.7.4.4
   ATP(4-) + uridine 5'-monophosphate(2-) <-> ADP(3-) + UDP(3-)  (cytosol)
   Genes: HJCJAKPC_02630 or HJCJAKPC_03377
   Rhea 24400

7. nucleoside-diphosphate kinase (ATP:dCDP), EC 2.7.4.6
   ATP(4-) + dCDP(3-) <-> ADP(3-) + dCTP(4-)  (cytosol)
   Genes: HJCJAKPC_03067 or HJCJAKPC_01014
   Rhea 27678

8. adenylate kinase, EC 2.7.4.3
   adenosine 5'-monophosphate(2-) + ATP(4-) <-> 2 ADP(3-)  (cytosol)
   Genes: HJCJAKPC_03067
   Rhea 12973

9. nucleoside-diphosphate kinase (ATP:UDP), EC 2.7.4.6
   ATP(4-) + UDP(3-) <-> ADP(3-) + UTP(4-)  (cytosol)
   Genes: HJCJAKPC_03067 or HJCJAKPC_01014
   Rhea 25098

10. nucleoside-diphosphate kinase (ATP:CDP), EC 2.7.4.6
   ATP(4-) + CDP(3-) <-> ADP(3-) + CTP(4-)  (cytosol)
   Genes: HJCJAKPC_01014 or HJCJAKPC_03067
   Rhea 25237

11. nucleoside-diphosphate kinase (ATP:dTDP), EC 2.7.4.6
   ATP(4-) + dTDP(3-) <-> ADP(3-) + dTTP(4-)  (cytosol)
   Genes: HJCJAKPC_03067 or HJCJAKPC_01014
   Rhea 27682

12. deoxyguanylate kinase (dGMP:ATP), EC 2.7.4.12, 2.7.4.13, 2.7.4.8
   ATP(4-) + 2'-deoxyguanosine 5'-monophosphate(2-) <-> ADP(3-) + dGDP(3-)  (cytosol)
   Genes: HJCJAKPC_04309
   Rhea 12697

13. dTMP kinase, EC 2.7.4.12, 2.7.4.13, 2.7.4.9
   ATP(4-) + dTMP(2-) <-> ADP(3-) + dTDP(3-)  (cytosol)
   Genes: HJCJAKPC_02445
   Rhea 13517

14. nucleoside-diphosphate kinase (ATP:GDP), EC 2.7.4.6
   ATP(4-) + GDP(3-) <-> ADP(3-) + GTP(4-)  (cytosol)
   Genes: HJCJAKPC_03067 or HJCJAKPC_01014
   Rhea 27686

15. adentylate kinase (GTP), EC 2.7.4.10, 2.7.4.4
   adenosine 5'-monophosphate(2-) + GTP(4-) <-> ADP(3-) + GDP(3-)  (cytosol)
   Genes: HJCJAKPC_03067
   Rhea 29863

16. cytidylate kinase (CMP), EC 2.7.4.14, 2.7.4.25
   ATP(4-) + cytidine 5'-monophosphate(2-) <-> ADP(3-) + CDP(3-)  (cytosol)
   Genes: HJCJAKPC_02630
   Rhea 11600

17. cytidylate kinase (dCMP), EC 2.7.4.13, 2.7.4.14, 2.7.4.25
   ATP(4-) + 2'-deoxycytosine 5'-monophosphate(2-) <-> ADP(3-) + dCDP(3-)  (cytosol)
   Genes: HJCJAKPC_02630
   Rhea 25094

18. guanylate kinase (GMP:ATP), EC 2.7.4.8
   ATP(4-) + guanosine 5'-monophosphate(2-) <-> ADP(3-) + GDP(3-)  (cytosol)
   Genes: HJCJAKPC_04309
   Rhea 20780

19. deoxyadenylate kinase, EC 2.7.4.11, 2.7.4.13, 2.7.4.3
   ATP(4-) + 2'-deoxyadenosine 5'-monophosphate(2-) <-> ADP(3-) + dADP(3-)  (cytosol)
   Genes: HJCJAKPC_03067
   Rhea 23100

20. nucleoside-diphosphatase (GDP), EC 3.6.1.42, 3.6.1.5, 3.6.1.6
   GDP(3-) + H2O -> guanosine 5'-monophosphate(2-) + hydron + phosphate  (cytosol)
   Genes: HJCJAKPC_02409 or HJCJAKPC_04343
   Rhea 22156

21. 5'-nucleotidase (GMP), EC 3.1.3.5
   guanosine 5'-monophosphate(2-) + H2O -> guanosine + phosphate  (cytosol)
   Genes: HJCJAKPC_00792 or HJCJAKPC_00146 or HJCJAKPC_01177 or HJCJAKPC_02867
   Rhea 27714

22. purine-nucleoside phosphorylase (Guanosine), EC 2.4.2.1, 2.4.2.15
   guanosine + phosphate <-> guanine + alpha-D-ribose 1-phosphate(2-)  (cytosol)
   Genes: HJCJAKPC_01130 or HJCJAKPC_03560
   Rhea 13233

23. guanine phosphoribosyltransferase, EC 2.4.2.22, 2.4.2.7, 2.4.2.8
   guanine + 5-O-phosphonato-alpha-D-ribofuranosyl diphosphate(5-) -> guanosine 5'-monophosphate(2-) + diphosphate(3-)  (cytosol)
   Genes: HJCJAKPC_03422 or HJCJAKPC_03305
   Rhea 25424

24. nicotinate-nucleotide adenylyltransferase, EC 2.7.7.1, 2.7.7.18
   ATP(4-) + hydron + nicotinate D-ribonucleotide(2-) <-> deamido-NAD(2-) + diphosphate(3-)  (cytosol)
   Genes: HJCJAKPC_02899
   Rhea 22860

25. purine-nucleoside phosphorylase (Deoxyguanosine), EC 2.4.2.1, 2.4.2.4
   2'-deoxyguanosine + phosphate <-> 2-deoxy-alpha-D-ribose 1-phosphate(2-) + guanine  (cytosol)
   Genes: HJCJAKPC_01130 or HJCJAKPC_03560
   Rhea 27738

26. thymidine phosphorylase, EC 2.4.2.2, 2.4.2.4
   phosphate + thymidine <-> 2-deoxy-alpha-D-ribose 1-phosphate(2-) + thymine  (cytosol)
   Genes: HJCJAKPC_03562
   Rhea 16037

27. purine-nucleoside phosphorylase (Deoxyinosine), EC 2.4.2.1, 2.4.2.4
   2'-deoxyinosine + phosphate <-> 2-deoxy-alpha-D-ribose 1-phosphate(2-) + hypoxanthine  (cytosol)
   Genes: HJCJAKPC_03560 or HJCJAKPC_01130
   Rhea 27750

28. hypoxanthine phosphoribosyltransferase (Hypoxanthine), EC 2.4.2.8
   hypoxanthine + 5-O-phosphonato-alpha-D-ribofuranosyl diphosphate(5-) -> IMP(2-) + diphosphate(3-)  (cytosol)
   Genes: HJCJAKPC_03305 or HJCJAKPC_03422
   Rhea 17973

29. 5'-nucleotidase (IMP), EC 3.1.3.5, 3.1.3.99
   H2O + IMP(2-) -> inosine + phosphate  (cytosol)
   Genes: HJCJAKPC_00792 or HJCJAKPC_00146
   Rhea 27718

30. purine-nucleoside phosphorylase (Inosine), EC 2.4.2.1, 2.4.2.15
   inosine + phosphate <-> hypoxanthine + alpha-D-ribose 1-phosphate(2-)  (cytosol)
   Genes: HJCJAKPC_01130 or HJCJAKPC_03560
   Rhea 27646

31. hypoxanthine dehydrogenase, EC 1.17.1.4
   H2O + hypoxanthine + NAD(1-) -> hydron + NADH(2-) + 7H-xanthine  (cytosol)
   Genes: HJCJAKPC_00668 and HJCJAKPC_00667 and HJCJAKPC_00666

32. Adenosine deaminase, EC 3.5.4.4
   adenosine + H2O + hydron -> inosine + ammonium  (cytosol)
   Genes: HJCJAKPC_01917
   Rhea 24408

33. insosine kinase, EC 2.7.1.73
   ATP(4-) + inosine -> ADP(3-) + hydron + IMP(2-)  (cytosol)
   Genes: HJCJAKPC_03064
   Rhea 21140

34. Deoxyadenosine deaminase, EC 3.5.4.4
   2'-deoxyadenosine + H2O + hydron -> 2'-deoxyinosine + ammonium  (cytosol)
   Genes: HJCJAKPC_01917
   Rhea 28190

35. adenine deaminase, EC 3.5.4.2
   adenine + H2O + hydron -> hypoxanthine + ammonium  (cytosol)
   Genes: HJCJAKPC_04291
   Rhea 23688

36. cytidine deaminase, EC 3.5.4.5
   cytidine + H2O + hydron -> ammonium + uridine  (cytosol)
   Genes: HJCJAKPC_01398
   Rhea 16069

37. pyrimidine-nucleoside phosphorylase (uracil), EC 2.4.2.2, 2.4.2.3
   phosphate + uridine <-> alpha-D-ribose 1-phosphate(2-) + uracil  (cytosol)
   Genes: HJCJAKPC_04125
   Rhea 24388

38. purine-nucleoside phosphorylase (Adenosine), EC 2.4.2.1
   adenosine + phosphate <-> adenine + alpha-D-ribose 1-phosphate(2-)  (cytosol)
   Genes: HJCJAKPC_03560
   Rhea 27642

39. adenine phosphoribosyltransferase, EC 2.4.2.7, 2.4.2.8
   adenine + 5-O-phosphonato-alpha-D-ribofuranosyl diphosphate(5-) -> adenosine 5'-monophosphate(2-) + diphosphate(3-)  (cytosol)
   Genes: HJCJAKPC_03072
   Rhea 16609

40. 5'-nucleotidase (AMP), EC 3.1.3.5
   adenosine 5'-monophosphate(2-) + H2O -> adenosine + phosphate  (cytosol)
   Genes: HJCJAKPC_00792 or HJCJAKPC_01177 or HJCJAKPC_00146 or HJCJAKPC_02867
   Rhea 29375

41. adenosine kinase, EC 2.7.1.20, 2.7.1.74
   adenosine + ATP(4-) -> ADP(3-) + adenosine 5'-monophosphate(2-) + hydron  (cytosol)
   Genes: HJCJAKPC_03067
   Rhea 20824

42. AMP nucleosidase, EC 3.2.2.4
   adenosine 5'-monophosphate(2-) + H2O -> adenine + D-ribofuranose 5-phosphate(2-)  (cytosol)
   Genes: HJCJAKPC_01561
   Rhea 20129

43. deoxycytidine deaminase, EC 3.5.4.5
   2'-deoxycytidine + H2O + hydron -> 2'-deoxyuridine + ammonium  (cytosol)
   Genes: HJCJAKPC_01398
   Rhea 13433

44. deoxyuridine kinase (ATP:Deoxyuridine), EC 2.7.1.145, 2.7.1.21
   ATP(4-) + 2'-deoxyuridine -> ADP(3-) + dUMP(2-) + hydron  (cytosol)
   Genes: HJCJAKPC_02307
   Rhea 28206

45. thymidylate synthase, EC 2.1.1.45
   dUMP(2-) + (6R)-5,10-methylenetetrahydrofolate(2-) -> dihydrofolate(2-) + dTMP(2-)  (cytosol)
   Genes: HJCJAKPC_00708
   Rhea 12104

46. 5'-nucleotidase (dTMP), EC 3.1.3.35, 3.1.3.5, 3.1.3.89
   dTMP(2-) + H2O -> phosphate + thymidine  (cytosol)
   Genes: HJCJAKPC_00792 or HJCJAKPC_03571 or HJCJAKPC_01246 or HJCJAKPC_01177
   Rhea 11080

47. thymidine kinase (ATP:thymidine), EC 2.7.1.145, 2.7.1.21
   ATP(4-) + thymidine -> ADP(3-) + dTMP(2-) + hydron  (cytosol)
   Genes: HJCJAKPC_02307
   Rhea 19129

48. dCTP deaminase, EC 3.5.4.13
   dCTP(4-) + H2O + hydron -> dUTP(4-) + ammonium  (cytosol)
   Genes: HJCJAKPC_01477
   Rhea 22680

49. dUTP diphosphatase, EC 3.6.1.-, 3.6.1.23, 3.6.1.9
   dUTP(4-) + H2O -> dUMP(2-) + hydron + diphosphate(3-)  (cytosol)
   Genes: HJCJAKPC_04317 or HJCJAKPC_01288
   Rhea 10248

50. 5'-nucleotidase (dUMP), EC 3.1.3.5, 3.1.3.89
   dUMP(2-) + H2O -> 2'-deoxyuridine + phosphate  (cytosol)
   Genes: HJCJAKPC_00792 or HJCJAKPC_03571 or HJCJAKPC_01246 or HJCJAKPC_01177
   Rhea 29355

51. Cytosine deaminase, EC 3.5.4.1
   cytosine + H2O + hydron -> ammonium + uracil  (cytosol)
   Genes: HJCJAKPC_03202
   Rhea 20605

52. uracil phosphoribosyltransferase, EC 2.4.2.9
   5-O-phosphonato-alpha-D-ribofuranosyl diphosphate(5-) + uracil -> diphosphate(3-) + uridine 5'-monophosphate(2-)  (cytosol)
   Genes: HJCJAKPC_01035
   Rhea 13017

53. 5'-nucleotidase (UMP), EC 3.1.3.5
   H2O + uridine 5'-monophosphate(2-) -> phosphate + uridine  (cytosol)
   Genes: HJCJAKPC_00792 or HJCJAKPC_03571 or HJCJAKPC_02867
   Rhea 29359

54. uridine kinase (GTP:Uridine), EC 2.7.1.48
   GTP(4-) + uridine -> GDP(3-) + hydron + uridine 5'-monophosphate(2-)  (cytosol)
   Genes: HJCJAKPC_01476
   Rhea 27650

55. Pyruvate Kinase (Anaerobic, GTP forming), EC 2.7.1.40
   GDP(3-) + hydron + phosphonatoenolpyruvate -> GTP(4-) + pyruvate  (cytosol)
   Genes: HJCJAKPC_01679
   Rhea 30295

56. Nucleoside triphosphate tripolyhydrolase
   GTP(4-) + H2O -> guanosine + triphosphate(4-)  (cytosol)
   Genes: HJCJAKPC_03387
   Rhea 30559

57. guanosine kinase, EC 2.7.1.73
   ATP(4-) + guanosine -> ADP(3-) + guanosine 5'-monophosphate(2-) + hydron  (cytosol)
   Genes: HJCJAKPC_03064
   Rhea 27710

58. dihydrouracil dehydrogenase (NAD), EC 1.3.1.1
   5,6-dihydrouracil + NAD(1-) <-> hydron + NADH(2-) + uracil  (cytosol)
   Genes: HJCJAKPC_01394 and HJCJAKPC_01395
   Rhea 20189

59. 3-aminoacrylate hydrolase, EC 3.5.1.-
   (Z)-3-aminoacrylate + H2O + hydron -> 3-oxopropanoate + ammonium  (cytosol)
   Genes: HJCJAKPC_02530
   Rhea 34947

60. malonic semialdehyde reductase, EC 1.1.1.-, 1.1.1.298
   hydron + 3-oxopropanoate + NADPH(4-) -> 3-hydroxypropionate + NADP(3-)  (cytosol)
   Genes: HJCJAKPC_02531 or HJCJAKPC_02001
   Rhea 26438

61. Pyruvate Kinase (Anaerobic, CTP forming), EC 2.7.1.40
   CDP(3-) + hydron + phosphonatoenolpyruvate -> CTP(4-) + pyruvate  (cytosol)
   Genes: HJCJAKPC_01679
   Rhea 56952

62. Nucleoside triphosphate pyrophosphorylase (ctp), EC 3.6.1.65, 3.6.1.8, 3.6.1.9
   CTP(4-) + H2O -> cytidine 5'-monophosphate(2-) + hydron + diphosphate(3-)  (cytosol)
   Genes: HJCJAKPC_01778 or HJCJAKPC_00754
   Rhea 27762

63. 5'-nucleotidase (CMP), EC 3.1.3.5, 3.1.3.91
   cytidine 5'-monophosphate(2-) + H2O -> cytidine + phosphate  (cytosol)
   Genes: HJCJAKPC_00792 or HJCJAKPC_02867
   Rhea 29367

64. cytidine kinase (ATP), EC 2.7.1.213, 2.7.1.48
   ATP(4-) + cytidine -> ADP(3-) + cytidine 5'-monophosphate(2-) + hydron  (cytosol)
   Genes: HJCJAKPC_01476
   Rhea 24674

65. CMP nucleosidase, EC 3.2.2.10
   cytidine 5'-monophosphate(2-) + H2O -> cytosine + D-ribofuranose 5-phosphate(2-)  (cytosol)
   Rhea 30075

66. Ap4A synthetase, EC 2.7.7
   2 ATP(4-) + hydron -> P(1),P(4)-bis(5'-adenosyl) tetraphosphate(4-) + diphosphate(3-)  (cytosol)
   Genes: HJCJAKPC_03819
   Rhea 34935

67. Ap4A hydrolase, EC 3.6.1.41
   P(1),P(4)-bis(5'-adenosyl) tetraphosphate(4-) + H2O -> 2 ADP(3-) + 2 hydron  (cytosol)
   Genes: HJCJAKPC_03495
   Rhea 24252

68. Pyruvate Kinase (Anaerobic, UTP forming), EC 2.7.1.40
   hydron + phosphonatoenolpyruvate + UDP(3-) -> pyruvate + UTP(4-)  (cytosol)
   Genes: HJCJAKPC_01679
   Rhea 56948

69. Nucleoside triphosphate pyrophosphorylase (utp), EC 3.6.1.8, 3.6.1.9
   H2O + UTP(4-) -> hydron + diphosphate(3-) + uridine 5'-monophosphate(2-)  (cytosol)
   Genes: HJCJAKPC_00754 or HJCJAKPC_00298
   Rhea 29395

70. Pyruvate Kinase (Anaerobic, dTTP forming)
   dTDP(3-) + hydron + phosphonatoenolpyruvate -> dTTP(4-) + pyruvate  (cytosol)
   Genes: HJCJAKPC_01679

71. Nucleoside triphosphate pyrophosphorylase (dttp), EC 3.6.1.19, 3.6.1.9
   dTTP(4-) + H2O -> dTMP(2-) + hydron + diphosphate(3-)  (cytosol)
   Genes: HJCJAKPC_00754 or HJCJAKPC_01288 or HJCJAKPC_00298
   Rhea 28534

72. pyrimidine oxygenase
   hydron + NADH(2-) + dioxygen + uracil -> NAD(1-) + ureidoperacrylic acid  (cytosol)
   Genes: HJCJAKPC_02532 and HJCJAKPC_02527

73. xanthine dehydrogenase, EC 1.17.1.4
   H2O + NAD(1-) + 7H-xanthine -> hydron + NADH(2-) + 7H-purine-2,6,8-triol  (cytosol)
   Genes: HJCJAKPC_00668 and HJCJAKPC_00667 and HJCJAKPC_00666

74. dATP amine hydrolysis (spontaneous)
   dATP(4-) + H2O + hydron -> dITP(4-) + ammonium  (cytosol)
   Genes: none (spontaneous)

75. Nucleoside triphosphate pyrophosphorylase (ditp), EC 3.6.1.-, 3.6.1.66
   dITP(4-) + H2O -> 2'-deoxyinosine 5'-phosphate(2-) + hydron + diphosphate(3-)  (cytosol)
   Genes: HJCJAKPC_00584
   Rhea 28342

76. 5'-nucleotidase (dIMP)
   2'-deoxyinosine 5'-phosphate(2-) + H2O -> 2'-deoxyinosine + phosphate  (cytosol)
   Genes: HJCJAKPC_00792 or HJCJAKPC_01246 or HJCJAKPC_00146 or HJCJAKPC_01177
   Rhea 29383

77. ATP amine hydrolysis (spontaneous), EC 3.5.4.17, 3.5.4.18
   ATP(4-) + H2O + hydron -> ITP(4-) + ammonium  (cytosol)
   Genes: none (spontaneous)
   Rhea 13037

78. nucleoside-triphosphatase (ITP), EC 3.6.1, 3.6.1.5
   H2O + ITP(4-) -> hydron + IDP(3-) + phosphate  (cytosol)
   Genes: HJCJAKPC_03785 or HJCJAKPC_03549
   Rhea 28330

79. GTP amine hydrolysis (spontaneous)
   GTP(4-) + H2O + hydron -> ammonium + XTP(4-)  (cytosol)
   Genes: none (spontaneous)

80. nucleoside-triphosphatase (XTP), EC 3.6.1
   H2O + XTP(4-) -> hydron + phosphate + XDP(3-)  (cytosol)
   Genes: HJCJAKPC_03549
   Rhea 28406

81. carbamate deaminase, EC 3.5.1.110, 4.2.1.104
   carbamate + 2 hydron -> CO2 + ammonium  (cytosol)
   Genes: none (spontaneous)
   Rhea 15649

82. nucleoside-triphosphatase (dITP)
   dITP(4-) + H2O -> 2'-deoxyinosine 5'-diphosphate(3-) + hydron + phosphate  (cytosol)
   Genes: HJCJAKPC_03549
   Rhea 30859

83. peroxyaminoacrylate reductase
   NADH(2-) + (Z)-3-aminoperacrylic acid -> (Z)-3-aminoacrylate + H2O + NAD(1-)  (cytosol)
   Genes: HJCJAKPC_02529

84. peroxyureidoacrylate hydrolase, EC 3.5.1.110
   H2O + ureidoperacrylic acid -> carbamate + hydron + (Z)-3-aminoperacrylic acid  (cytosol)
   Genes: HJCJAKPC_02528

85. nucleoside-triphosphatase (CTP), EC 3.6.1.15, 3.6.1.5
   CTP(4-) + H2O -> CDP(3-) + hydron + phosphate  (cytosol)
   Genes: HJCJAKPC_03785
   Rhea 29387

86. nucleoside-diphosphatase (CDP), EC 3.6.1.5, 3.6.1.6
   CDP(3-) + H2O -> cytidine 5'-monophosphate(2-) + hydron + phosphate  (cytosol)
   Genes: HJCJAKPC_04343
   Rhea 64880

87. nucleoside-triphosphatase (GTP), EC 3.6.1.15, 3.6.1.5, 3.6.5.1
   GTP(4-) + H2O -> GDP(3-) + hydron + phosphate  (cytosol)
   Genes: HJCJAKPC_03785 or HJCJAKPC_03594 or HJCJAKPC_00810 or HJCJAKPC_00617 or HJCJAKPC_01367 or HJCJAKPC_04368 or HJCJAKPC_03773
   Rhea 19669

88. diguanylate cyclase
   2 GTP(4-) -> c-di-GMP(2-) + 2 diphosphate(3-)  (cytosol)
   Genes: HJCJAKPC_02199 or HJCJAKPC_01741 or HJCJAKPC_02005 or HJCJAKPC_02514 or HJCJAKPC_02050 or (HJCJAKPC_01475 and HJCJAKPC_03154 and HJCJAKPC_01587)
   Rhea 24898

89. purine-nucleoside phosphorylase (Xanthosine), EC 2.4.2.-, 2.4.2.1
   phosphate + xanthosine <-> alpha-D-ribose 1-phosphate(2-) + 7H-xanthine  (cytosol)
   Genes: HJCJAKPC_01130

90. xanthine phosphoribosyltransferase, EC 2.4.2.22, 2.4.2.8
   5-O-phosphonato-alpha-D-ribofuranosyl diphosphate(5-) + 7H-xanthine -> diphosphate(3-) + 5'-xanthylate(2-)  (cytosol)
   Genes: HJCJAKPC_03305

91. 5'-nucleotidase (XMP), EC 3.1.3.5
   H2O + 5'-xanthylate(2-) -> phosphate + xanthosine  (cytosol)
   Genes: HJCJAKPC_00792
   Rhea 28530

92. Xanthosine hydrolase, EC 3.2.2.1
   H2O + xanthosine -> D-ribofuranose + 7H-xanthine  (cytosol)
   Genes: HJCJAKPC_03514

93. Inosine hydrolase, EC 3.2.2.1, 3.2.2.2, 3.2.2.8
   H2O + inosine -> hypoxanthine + D-ribofuranose  (cytosol)
   Genes: HJCJAKPC_03514
   Rhea 16657

94. Nucleoside triphosphate pyrophosphorylase (dctp), EC 3.6.1.12, 3.6.1.65, 3.6.1.9
   dCTP(4-) + H2O -> 2'-deoxycytosine 5'-monophosphate(2-) + hydron + diphosphate(3-)  (cytosol)
   Genes: HJCJAKPC_01288 or HJCJAKPC_00754 or HJCJAKPC_01778
   Rhea 22636

95. 5'-nucleotidase (dCMP), EC 3.1.3.5, 3.1.3.89
   2'-deoxycytosine 5'-monophosphate(2-) + H2O -> 2'-deoxycytidine + phosphate  (cytosol)
   Genes: HJCJAKPC_00792 or HJCJAKPC_01246 or HJCJAKPC_01177
   Rhea 29363

96. nucleoside-diphosphatase (UDP), EC 3.1.3.2, 3.6.1.5, 3.6.1.6
   H2O + UDP(3-) -> hydron + phosphate + uridine 5'-monophosphate(2-)  (cytosol)
   Genes: HJCJAKPC_04343
   Rhea 64876

97. Nucleoside triphosphate pyrophosphorylase (datp), EC 3.6.1.19, 3.6.1.9
   dATP(4-) + H2O -> 2'-deoxyadenosine 5'-monophosphate(2-) + hydron + diphosphate(3-)  (cytosol)
   Genes: HJCJAKPC_01668 or HJCJAKPC_00754
   Rhea 28334

98. 5'-nucleotidase (dAMP), EC 3.1.3.5, 3.1.3.89
   2'-deoxyadenosine 5'-monophosphate(2-) + H2O -> 2'-deoxyadenosine + phosphate  (cytosol)
   Genes: HJCJAKPC_00792 or HJCJAKPC_01246 or HJCJAKPC_01177
   Rhea 29371

99. Nucleoside triphosphate pyrophosphorylase (dgtp), EC 3.6.1.-, 3.6.1.19, 3.6.1.9
   dGTP(4-) + H2O -> 2'-deoxyguanosine 5'-monophosphate(2-) + hydron + diphosphate(3-)  (cytosol)
   Genes: HJCJAKPC_03446 or HJCJAKPC_00754
   Rhea 28362

100. 5'-nucleotidase (dGMP), EC 3.1.3.5, 3.1.3.89
   2'-deoxyguanosine 5'-monophosphate(2-) + H2O -> 2'-deoxyguanosine + phosphate  (cytosol)
   Genes: HJCJAKPC_00792 or HJCJAKPC_01246 or HJCJAKPC_00146 or HJCJAKPC_01177
   Rhea 29379

101. Nucleoside triphosphate tripolyhydrolase, EC 3.1.5.1
   dGTP(4-) + H2O -> 2'-deoxyguanosine + triphosphate(4-)  (cytosol)
   Genes: HJCJAKPC_03387
   Rhea 15193

102. Nucleoside triphosphate pyrophosphorylase (atp), EC 3.6.1.8, 3.6.1.9
   ATP(4-) + H2O -> adenosine 5'-monophosphate(2-) + hydron + diphosphate(3-)  (cytosol)
   Genes: HJCJAKPC_00754 or HJCJAKPC_02635
   Rhea 14245

103. adenylate cyclase, EC 4.6.1.1
   ATP(4-) -> 3',5'-cyclic AMP(1-) + diphosphate(3-)  (cytosol)
   Genes: HJCJAKPC_04149
   Rhea 15389

104. 3',5'-cyclic-nucleotide phosphodiesterase, EC 3.1.4.17, 3.1.4.53
   3',5'-cyclic AMP(1-) + H2O -> adenosine 5'-monophosphate(2-) + hydron  (cytosol)
   Genes: HJCJAKPC_02051 or HJCJAKPC_00509
   Rhea 25277

105. Gp4G hydrolase
   P(1),P(4)-bis(5'-guanosyl) tetraphosphate(4-) + H2O -> 2 GDP(3-) + 2 hydron  (cytosol)
   Genes: HJCJAKPC_03495
   Rhea 30203

106. nucleoside-triphosphatase (GTP) (periplasm), EC 3.6.1.15, 3.6.1.5, 3.6.5.1
   GTP(4-) + H2O -> GDP(3-) + hydron + phosphate  (periplasm)
   Genes: HJCJAKPC_02559
   Rhea 19669

107. 5'-nucleotidase (dGMP), EC 3.1.3.5, 3.1.3.89
   2'-deoxyguanosine 5'-monophosphate(2-) + H2O -> 2'-deoxyguanosine + phosphate  (periplasm)
   Genes: HJCJAKPC_03896 or HJCJAKPC_03061
   Rhea 29379

108. 2',3'-cyclic-nucleotide phosphodiesterase (UMP) (periplasm), EC 3.1.4.16
   2',3'-cyclic UMP(1-) + H2O -> 3'-UMP(2-) + hydron  (periplasm)
   Genes: HJCJAKPC_03733
   Rhea 27878

109. 3'-nucleotidase (UMP) (periplasm), EC 3.1.3.6
   3'-UMP(2-) + H2O -> phosphate + uridine  (periplasm)
   Genes: HJCJAKPC_03733 or HJCJAKPC_03156
   Rhea 27890

110. 2',3'-cyclic-nucleotide phosphodiesterase (CMP) (periplasm), EC 3.1.4.16
   2',3'-cyclic CMP(1-) + H2O -> 3'-CMP(2-) + hydron  (periplasm)
   Genes: HJCJAKPC_03733
   Rhea 27882

111. 3'-nucleotidase (CMP) (periplasm), EC 3.1.3.6
   3'-CMP(2-) + H2O -> cytidine + phosphate  (periplasm)
   Genes: HJCJAKPC_03733 or HJCJAKPC_03156 or HJCJAKPC_03156
   Rhea 27894

112. 2',3'-cyclic-nucleotide phosphodiesterase (GMP) (periplasm), EC 3.1.4.16
   2',3'-cyclic GMP(1-) + H2O -> guanosine 3'-monophosphate(2-) + hydron  (periplasm)
   Genes: HJCJAKPC_03733
   Rhea 27858

113. 3'-nucleotidase (GMP) (periplasm), EC 3.1.3.6
   guanosine 3'-monophosphate(2-) + H2O -> guanosine + phosphate  (periplasm)
   Genes: HJCJAKPC_03733 or HJCJAKPC_03156
   Rhea 27862

114. 5'-nucleotidase (XMP), EC 3.1.3.5
   H2O + 5'-xanthylate(2-) -> phosphate + xanthosine  (periplasm)
   Genes: HJCJAKPC_03896 or HJCJAKPC_03061
   Rhea 28530

115. 5'-nucleotidase (dUMP), EC 3.1.3.5, 3.1.3.89
   dUMP(2-) + H2O -> 2'-deoxyuridine + phosphate  (periplasm)
   Genes: HJCJAKPC_03061 or HJCJAKPC_03896
   Rhea 29355

116. 5'-nucleotidase (UMP), EC 3.1.3.5
   H2O + uridine 5'-monophosphate(2-) -> phosphate + uridine  (periplasm)
   Genes: HJCJAKPC_03896 or HJCJAKPC_03061 or HJCJAKPC_03156
   Rhea 29359

117. 5'-nucleotidase (dCMP), EC 3.1.3.5, 3.1.3.89
   2'-deoxycytosine 5'-monophosphate(2-) + H2O -> 2'-deoxycytidine + phosphate  (periplasm)
   Genes: HJCJAKPC_03061 or HJCJAKPC_03896
   Rhea 29363

118. 5'-nucleotidase (CMP), EC 3.1.3.5, 3.1.3.91
   cytidine 5'-monophosphate(2-) + H2O -> cytidine + phosphate  (periplasm)
   Genes: HJCJAKPC_03061 or HJCJAKPC_03896 or HJCJAKPC_03156
   Rhea 29367

119. 5'-nucleotidase (dTMP), EC 3.1.3.35, 3.1.3.5, 3.1.3.89
   dTMP(2-) + H2O -> phosphate + thymidine  (periplasm)
   Genes: HJCJAKPC_03896 or HJCJAKPC_03061
   Rhea 11080

120. 5'-nucleotidase (dAMP), EC 3.1.3.5, 3.1.3.89
   2'-deoxyadenosine 5'-monophosphate(2-) + H2O -> 2'-deoxyadenosine + phosphate  (periplasm)
   Genes: HJCJAKPC_03061 or HJCJAKPC_03896
   Rhea 29371

121. 5'-nucleotidase (AMP), EC 3.1.3.5
   adenosine 5'-monophosphate(2-) + H2O -> adenosine + phosphate  (periplasm)
   Genes: HJCJAKPC_03061 or HJCJAKPC_03896 or HJCJAKPC_03156
   Rhea 29375

122. 5'-nucleotidase (GMP), EC 3.1.3.5
   guanosine 5'-monophosphate(2-) + H2O -> guanosine + phosphate  (periplasm)
   Genes: HJCJAKPC_03061 or HJCJAKPC_03896 or HJCJAKPC_03156
   Rhea 27714

123. 5'-nucleotidase (dIMP) (periplasm)
   2'-deoxyinosine 5'-phosphate(2-) + H2O -> 2'-deoxyinosine + phosphate  (periplasm)
   Genes: HJCJAKPC_03061 or HJCJAKPC_03896
   Rhea 29383

124. 2',3'-cyclic-nucleotide phosphodiesterase (AMP) (periplasm), EC 3.1.4.16
   2',3'-cyclic AMP(1-) + H2O -> 3'-AMP(2-) + hydron  (periplasm)
   Genes: HJCJAKPC_03733
   Rhea 27886

125. 3'-nucleotidase (AMP) (periplasm), EC 3.1.3.6
   3'-AMP(2-) + H2O -> adenosine + phosphate  (periplasm)
   Genes: HJCJAKPC_03733 or HJCJAKPC_03156
   Rhea 27898

126. 5'-nucleotidase (IMP), EC 3.1.3.5, 3.1.3.99
   H2O + IMP(2-) -> inosine + phosphate  (periplasm)
   Genes: HJCJAKPC_03061 or HJCJAKPC_03896
   Rhea 27718

127. 3',5'-cyclic-nucleotide phosphodiesterase, EC 3.1.4.17, 3.1.4.35
   3',5'-cyclic GMP(1-) + H2O -> guanosine 5'-monophosphate(2-) + hydron  (cytosol)
   Genes: HJCJAKPC_02051
   Rhea 16957

128. linear diguanylate phosphodiesterase
   pGpG(3-) + H2O -> 2 guanosine 5'-monophosphate(2-) + hydron  (cytosol)
   Genes: HJCJAKPC_02255

Subsystem: Nucleotide Salvage Pathway